Cardiolipin Biosynthesis CL(18:0/22:5(7Z,10Z,13Z,16Z,19Z)/14:0/18:2(9Z,12Z)) (SMP0213472)

Organism: Homo sapiens
Category: Metabolite Pathway / Metabolic

Description:
Cardiolipin (CL) is an important component of the inner mitochondrial membrane where it constitutes about 20% of the total lipid composition. It is essential for the optimal function of numerous enzymes that are involved in mitochondrial energy metabolism (Wikipedia). Cardiolipin biosynthesis occurs mainly in the mitochondria, but there also exists an alternative synthesis route for CDP-diacylglycerol that takes place in the endoplasmic reticulum. This second route may supplement this pathway. All membrane-localized enzymes are coloured dark green in the image. First, dihydroxyacetone phosphate (or glycerone phosphate) from glycolysis is used by the cytosolic enzyme glycerol-3-phosphate dehydrogenase [NAD(+)] to synthesize sn-glycerol 3-phosphate. Second, the mitochondrial outer membrane enzyme glycerol-3-phosphate acyltransferase esterifies an acyl-group to the sn-1 position of sn-glycerol 3-phosphate to form 1-acyl-sn-glycerol 3-phosphate (lysophosphatidic acid or LPA). Third, the enzyme 1-acyl-sn-glycerol-3-phosphate acyltransferase converts LPA into phosphatidic acid (PA or 1,2-diacyl-sn-glycerol 3-phosphate) by esterifying an acyl-group to the sn-2 position of the glycerol backbone. PA is then transferred to the inner mitochondrial membrane to continue cardiolipin synthesis. Fourth, magnesium-dependent phosphatidate cytidylyltransferase catalyzes the conversion of PA into CDP-diacylglycerol. Fifth, CDP-diacylglycerol--glycerol-3-phosphate 3-phosphatidyltransferase synthesizes phosphatidylglycerophosphate (PGP). Sixth, phosphatidylglycerophosphatase and protein-tyrosine phosphatase dephosphorylates PGP to form phosphatidylglycerol (PG). Last, cardiolipin synthase catalyzes the synthesis of cardiolipin by transferring a phosphatidyl group from a second CDP-diacylglycerol to PG. It requires a divalent metal cation cofactor.

Proteins:
Glycerol-3-phosphate dehydrogenase [NAD(+)], cytoplasmic (GPD1, P21695); 1-Acyl-sn-glycerol-3-phosphate acyltransferase epsilon (AGPAT5, Q9NUQ2); Phosphatidate cytidylyltransferase 2 (CDS2, O95674); CDP-diacylglycerol--glycerol-3-phosphate 3-phosphatidyltransferase, mitochondrial (PGS1, Q32NB8); Phosphatidylglycerophosphatase and protein-tyrosine phosphatase 1 (PTPMT1, Q8WUK0); Cardiolipin synthase (CRLS1, Q9UJA2); Glycerol-3-phosphate acyltransferase

Genes in the diagram:
GPAM

Metabolites:
CDP-DG(14:0/18:2(9Z,12Z)); CDP-DG(18:0/22:5(7Z,10Z,13Z,16Z,19Z)); Clupanodonoyl-CoA; Coenzyme A; Cytidine monophosphate; Cytidine triphosphate; Dihydroxyacetone phosphate; Glycerol 3-phosphate; Heptadecanoyl-CoA; Hydrogen Ion; LysoPA(18:0/0:0); NAD; NADH; PA(18:0/22:5(7Z,10Z,13Z,16Z,19Z)); PG(16:0/16:0); PGP(18:0/22:5(7Z,10Z,13Z,16Z,19Z)); Phosphate; Pyrophosphate; Water

Reactions among these elements:
1. Dihydroxyacetone phosphate + NADH => Glycerol 3-phosphate + NAD; catalysed by Glycerol-3-phosphate dehydrogenase [NAD(+)], cytoplasmic (GPD1)
2. LysoPA(18:0/0:0) + Clupanodonoyl-CoA => PA(18:0/22:5(7Z,10Z,13Z,16Z,19Z)) + Coenzyme A; catalysed by 1-Acyl-sn-glycerol-3-phosphate acyltransferase epsilon (AGPAT5)
3. Cytidine triphosphate + PA(18:0/22:5(7Z,10Z,13Z,16Z,19Z)) => Pyrophosphate + CDP-DG(18:0/22:5(7Z,10Z,13Z,16Z,19Z)); catalysed by Phosphatidate cytidylyltransferase 2 (CDS2)
4. CDP-DG(18:0/22:5(7Z,10Z,13Z,16Z,19Z)) + Glycerol 3-phosphate => PGP(18:0/22:5(7Z,10Z,13Z,16Z,19Z)) + Cytidine monophosphate; catalysed by CDP-diacylglycerol--glycerol-3-phosphate 3-phosphatidyltransferase, mitochondrial (PGS1)

References:
PMID 16678169, PMID 21173190, PMID 22409430, PMID 16460752, PMID 24549054, PMID 7772607, PMID 14702039, PMID 17974005